ArabidopsisCoreModel (emilpaulitz/PCM): Carotenoid biosynthesis
Organism: Arabidopsis thaliana
11 reactions and 6 genes.
The model file names no subsystems; reactions are grouped by the subsystem or pathway that their identifiers have in BiGG, VMH, KEGG or MetaCyc, so a group may be only a fragment of its pathway.

reaction | equation | compartment | EC | gene rule | PMID
Geranylgeranyl-diphosphate geranylgeranyl-diphosphate geranylgeranyltransferase | 2 Geranylgeranyl diphosphate → Diphosphate + Prephytoene diphosphate | chloroplast | 2.5.1.32 | slr1255 | -
prephytoene diphosphate geranylgeranyl-diphosphategeranylgeranyltransferase | Prephytoene diphosphate → Diphosphate + all-trans-Phytoene | chloroplast | 2.5.1.32 | slr1255 | -
Phytoene dehydrogenase | NAD+ + all-trans-Phytoene → H+ + NADH + all-trans-Phytofluene | chloroplast | 1.14.99.- | slr1254 | -
Phytofluene dehydrogenase | NAD+ + all-trans-Phytofluene → H+ + NADH + all-trans-zeta-Carotene | chloroplast | 1.14.99.- | slr1254 | -
zeta-carotene desaturase | H+ + O2 + NADPH + all-trans-zeta-Carotene → 2 H2O + NADP+ + all-trans-Neurosporene | chloroplast | 1.14.99.30 | sll0033 and slr0940 | -
zeta-carotene desaturase(2) | H+ + O2 + NADPH + all-trans-Neurosporene → 2 H2O + NADP+ + Lycopene | chloroplast | 1.14.99.30 | sll0033 and slr0940 | -
Lycopene cyclase | Lycopene ⇌ gamma-Carotene | chloroplast | 5.5.1.19 | sll0147 | -
gamma carotene bcyclase | gamma-Carotene ⇌ beta-Carotene | chloroplast | 5.5.1.19 | sll0147 | -
beta-carotene ketolase | O2 + beta-Carotene → H2O + Echinenone | chloroplast | 1.13.99, 1.14.99 | slr0088 | -
Phytofluene dehydrogenase(2) | NADP+ + all-trans-Phytofluene → H+ + NADPH + all-trans-zeta-Carotene | chloroplast | 1.14.99.- | slr1254 | -
Phytoene dehydrogenase(2) | NADP+ + all-trans-Phytoene → H+ + NADPH + all-trans-Phytofluene | chloroplast | 1.14.99.- | slr1254 | -

Genes: slr0088, sll0147, slr1254, slr1255, sll0033, slr0940